# Exopolysaccharide biosynthesis - Agrobacterium tumefaciens Ach5
KEGG pathway atf00543
Organism: Agrobacterium tumefaciens Ach5 (Prokaryotes > Bacteria > Alphaproteobacteria > Agrobacterium)
Genes are placed on KEGG's reference pathway by orthology. The organism may not use every step.
Class: Metabolism > Glycan biosynthesis and metabolism

[Genes]
* Ach5_28250: acetyltransferase [K03818; EC 2.3.1.-]
* rfe (Ach5_28280): UDP-phosphate alpha N-acetylglucosaminyltransferase [K02851; EC 2.7.8.33, 2.7.8.35]
* Ach5_00920: exopolysaccharide production protein [K20997]
* cysE (Ach5_15110): serine acetyltransferase [K00640; EC 2.3.1.30]
* exoY (Ach5_31760): succinoglycan exopolysaccharide synthesis protein [K16566]
* exoA (Ach5_38330): succinoglycan biosynthesis protein [K16557; EC 2.4.-.-]
* exoL (Ach5_38340): succinoglycan biosynthesis protein [K16558; EC 2.-.-.-]
* exoM (Ach5_38320): succinoglycan biosynthesis protein ExoM [K16556; EC 2.4.-.-]
* Ach5_33940: acetyltransferase [K16568]
* exoO (Ach5_38310): succinoglycan biosynthesis glycosyltransferase [K16555; EC 2.4.-.-]
* exoU (Ach5_38400): succinoglycan biosynthesis protein ExoU [K16564; EC 2.4.-.-]
* exoW (Ach5_38380): succinoglycan biosynthesis protein ExoW [K16562; EC 2.4.-.-]
* exoH (Ach5_38360): succinoglycan biosynthesis protein [K16560]
* exoV (Ach5_38390): succinoglycan biosynthesis protein ExoV [K16563]
